Terpenoid backbone biosynthesis in Acinetobacter lwoffii TG19636
Subsystem of AGORA2 Acinetobacter lwoffii TG19636, a genome-scale metabolic model of Acinetobacter lwoffii TG19636, version 2.01. It holds 17 reactions and 14 genes.

reaction | equation | compartment | EC | gene rule | PMID
DXPS: 1-deoxy-D-xylulose 5-phosphate synthase | Glyceraldehyde 3-phosphate + H+ + Pyruvate => CO2 + 1-deoxy-D-xylulose 5-phosphate | cytosol | 4.1.3.37 | 1221307.3.2509.peg | -
DXPRIr: 1-deoxy-D-xylulose reductoisomerase, reversible | 1-deoxy-D-xylulose 5-phosphate + H+ + NADPH <=> 2-C-methyl-D-erythritol 4-phosphate + NADP+ | cytosol | 1.1.1.267 | B799_RS0115680 or WP_005266614.1 | -
MEPCT: 2-C-methyl-D-erythritol 4-phosphate cytidylyltransferase | 2-C-methyl-D-erythritol 4-phosphate + CTP + H+ => 4-(cytidine 5-diphospho)-2-C-methyl-D-erythritol + Diphosphate | cytosol | 2.7.7.60 | B799_RS0100540 or WP_005100062.1 | -
CDPMEK: 4-(cytidine 5-diphospho)-2-C-methyl-D-erythritol kinase | 4-(cytidine 5-diphospho)-2-C-methyl-D-erythritol + ATP => 2-phospho-4-(cytidine 5-diphospho)-2-C-methyl-D-erythritol + ADP + H+ | cytosol | 2.7.1.148 | B799_RS0101445 | -
MECDPS: 2-C-methyl-D-erythritol 2,4-cyclodiphosphate synthase | 2-phospho-4-(cytidine 5-diphospho)-2-C-methyl-D-erythritol => 2-C-methyl-D-erythritol 2,4-cyclodiphosphate + CMP | cytosol | 4.6.1.12 | B799_RS0106610 or WP_005266267.1 | -
MECDPDH2: 2C-methyl-D-erythritol 2,4 cyclodiphosphate dehydratase | 2-C-methyl-D-erythritol 2,4-cyclodiphosphate + NADH => 1-hydroxy-2-methyl-2-(E)-butenyl 4-diphosphate + H2O + NAD+ | cytosol | 1.17.7.1 | B799_RS0111015 | -
DMPPS: 1-hydroxy-2-methyl-2-(E)-butenyl 4-diphosphate reductase (dmpp) | 1-hydroxy-2-methyl-2-(E)-butenyl 4-diphosphate + H+ + NADH => Dimethylallyl diphosphate + H2O + NAD+ | cytosol | 1.17.1.2 | WP_005265555.1 or B799_RS0112970 | -
DMADPMAT: Dimethylallyl-diphosphate:aspulvinone-E dimethylallyltransferase | Aspulvinone E + 2 Dimethylallyl diphosphate <=> Aspulvinone H + 2 Diphosphate | cytosol | - | B799_RS0112390 | -
DMPPS2r: 4-hydroxy-3-methylbut-2-enyl diphosphate reductase (NADP), reversible | 1-hydroxy-2-methyl-2-(E)-butenyl 4-diphosphate + H+ + NADPH <=> Dimethylallyl diphosphate + H2O + NADP+ | cytosol | 1.17.1.2 | B799_RS0112970 or WP_005265555.1 | -
LCNGDMAT: dimethylallyl-diphosphate:leachianone-G 2-dimethylallyltransferase | Dimethylallyl diphosphate + Leachianone G <=> Diphosphate + Sophoraflavanone G | cytosol | - | B799_RS0108335 | -
IPDPS: 1-hydroxy-2-methyl-2-(E)-butenyl 4-diphosphate reductase (ipdp) | 1-hydroxy-2-methyl-2-(E)-butenyl 4-diphosphate + H+ + NADH => H2O + Isopentenyl diphosphate + NAD+ | cytosol | 1.17.1.2 | B799_RS0112970 or WP_005265555.1 | -
HETT: all-trans-Heptaprenyltransferase | all-trans-Heptaprenyl diphosphate + Isopentenyl diphosphate => all-trans-Octaprenyl diphosphate + Diphosphate | cytosol | 2.5.1.90 | - | -
HEXTT: trans-hexaprenyltranstransferase | all-trans-Hexaprenyl diphosphate + Isopentenyl diphosphate => all-trans-Heptaprenyl diphosphate + Diphosphate | cytosol | 2.5.1.30 | - | -
IPFPHS: Hexaprenyl-pyrophosphate-synthase | Farnesyl diphosphate + 3 Isopentenyl diphosphate => all-trans-Hexaprenyl diphosphate + 3 Diphosphate | cytosol | 2.5.1.83 | - | -
IPDPS2: isopentenyl-diphosphateNAD(P)+ oxidoreductase | 1-hydroxy-2-methyl-2-(E)-butenyl 4-diphosphate + H+ + NADPH => H2O + Isopentenyl diphosphate + NADP+ | cytosol | 1.17.1.2 | WP_005265555.1 or B799_RS0112970 | -
PCYSOR: S-prenyl-L-cysteine:oxygen oxidoreductase | H2O + O2 + Prenyl-L-cysteine => L-cysteine + Hydrogen peroxide + Prenal | cytosol | - | WP_005267491.1 | -
SDPNPT: solanesyl-diphosphate:4-hydroxybenzoate nonaprenyltransferase | 4-hydroxybenzoate + all-trans-Nonaprenyl diphosphate; solanesyl diphosphate <=> Nonaprenyl-4-hydroxybenzoate + Diphosphate | cytosol | - | B799_RS0112390 | -